PlantCoreMetabolism v2.0.0 (ljs1002/A-role-for-fermentation-in-aerobic-conditions-as-revealed-by-computational-analysis): argininebiosynthesisII(acetylcycle)
Organism: an organism or community that the file does not name
7 reactions.

- 0.1 aATP + 0.9 ATP + 0.1 H+ + ACETYL-GLU → 0.2 aADP + 0.8 ADP + N-ACETYL-GLUTAMYL-P in the plastid. ACETYLGLUTKIN-RXN:Acetylglutamate kinase (EC 2.7.2.8), no gene assigned.
- NADPH + N-ACETYL-GLUTAMYL-P + H+ → CPD-469 + NADP + Pi in the plastid. N-ACETYLGLUTPREDUCT-RXN:N-acetyl-γ-glutamyl-phosphate reductase (EC 1.2.1.38), no gene assigned.
- L-Glutamate + CPD-469 → N-ALPHA-ACETYLORNITHINE + 2-KETOGLUTARATE in the plastid. ACETYLORNTRANSAM-RXN:Acetylornithine aminotransferase (EC 2.6.1.11), no gene assigned.
- N-ALPHA-ACETYLORNITHINE + L-Glutamate → L-ORNITHINE + ACETYL-GLU in the plastid. GLUTAMATE-N-ACETYLTRANSFERASE-RXN:Glutamate N-acetyltransferase (EC 2.3.1.35), no gene assigned.
- L-ORNITHINE + CARBAMOYL-P ⇌ H+ + L-CITRULLINE + Pi in the plastid. ORNCARBAMTRANSFER-RXN:Ornithine carbamoyltransferase (EC 2.1.3.3), no gene assigned.
- 0.9 ATP + 0.1 aATP + L-ASPARTATE + L-CITRULLINE → 1.55 H+ + AMP + 0.45 bPPI + L-ARGININO-SUCCINATE + 0.55 PPi in the plastid. ARGSUCCINSYN-RXN:argininosuccinate synthetase (EC 6.3.4.5), no gene assigned.
- L-ARGININO-SUCCINATE → 0.07 ARG + 0.93 L-Arginine + Fumarate + 0.07 H+ in the plastid. ARGSUCCINLYA-RXN:Argininosuccinate lyase (EC 4.3.2.1), no gene assigned.